Cardiolipin Biosynthesis CL(16:1(9Z)/22:6(4Z,7Z,10Z,13Z,16Z,19Z)/18:1(9Z)/18:1(11Z)) (SMP0078100, PW079116)

Organism: Bos taurus
Category: Metabolite Pathway / Metabolic
Propagated by homology from SMP0027902

Description:
Cardiolipin (CL) is an important component of the inner mitochondrial membrane where it constitutes about 20% of the total lipid composition. It is essential for the optimal function of numerous enzymes that are involved in mitochondrial energy metabolism. (Wikipedia) Cardiolipin biosynthesis occurs mainly in the mitochondria, but there also exists an alternative synthesis route for CDP-diacylglycerol that takes place in the endoplasmic reticulum. This second route may supplement this pathway. All membrane-localized enzymes are coloured dark green in the image. First, dihydroxyacetone phosphate (or glycerone phosphate) from glycolysis is used by the cytosolic enzyme glycerol-3-phosphate dehydrogenase [NAD(+)] to synthesize sn-glycerol 3-phosphate. Second, the mitochondrial outer membrane enzyme glycerol-3-phosphate acyltransferase esterifies an acyl-group to the sn-1 position of sn-glycerol 3-phosphate to form 1-acyl-sn-glycerol 3-phosphate (lysophosphatidic acid or LPA). Third, the enzyme 1-acyl-sn-glycerol-3-phosphate acyltransferase converts LPA into phosphatidic acid (PA or 1,2-diacyl-sn-glycerol 3-phosphate) by esterifying an acyl-group to the sn-2 position of the glycerol backbone. PA is then transferred to the inner mitochondrial membrane to continue cardiolipin synthesis. Fourth, magnesium-dependent phosphatidate cytidylyltransferase catalyzes the conversion of PA into CDP-diacylglycerol. Fifth, CDP-diacylglycerol--glycerol-3-phosphate 3-phosphatidyltransferase synthesizes phosphatidylglycerophosphate (PGP). Sixth, phosphatidylglycerophosphatase and protein-tyrosine phosphatase dephosphorylates PGP to form phosphatidylglycerol (PG). Last, cardiolipin synthase catalyzes the synthesis of cardiolipin by transferring a phosphatidyl group from a second CDP-diacylglycerol to PG. It requires a divalent metal cation cofactor.

Reactions:
1. NADH + Dihydroxyacetone phosphate + Hydrogen Ion => NAD + Glycerol 3-phosphate; catalyst: Glycerol-3-phosphate dehydrogenase [NAD(+)], cytoplasmic (GPD1)
2. Palmitoleyl-CoA + Glycerol 3-phosphate => Coenzyme A + LPA(16:1(9Z)/0:0); catalyst: Dihydroxyacetone phosphate acyltransferase (GNPAT)
3. Docosahexaenoyl-CoA + LPA(16:1(9Z)/0:0) => Coenzyme A + PA(16:1(9Z)/22:6(4Z,7Z,10Z,13Z,16Z,19Z)); catalyst: 1-acyl-sn-glycerol-3-phosphate acyltransferase delta (AGPAT4)
4. Transport: PA(16:1(9Z)/22:6(4Z,7Z,10Z,13Z,16Z,19Z)) [Mitochondrial Outer Membrane] => PA(16:1(9Z)/22:6(4Z,7Z,10Z,13Z,16Z,19Z)) [Mitochondrial Inner Membrane]
5. PA(16:1(9Z)/22:6(4Z,7Z,10Z,13Z,16Z,19Z)) + Cytidine triphosphate => CDP-DG(16:1(9Z)/22:6(4Z,7Z,10Z,13Z,16Z,19Z)) + Pyrophosphate; catalyst: Phosphatidate cytidylyltransferase 2 (CDS2); EC 2.7.7.41
6. CDP-DG(16:1(9Z)/22:6(4Z,7Z,10Z,13Z,16Z,19Z)) + Glycerol 3-phosphate => PGP(16:1(9Z)/22:6(4Z,7Z,10Z,13Z,16Z,19Z)) + Cytidine monophosphate; catalyst: CDP-diacylglycerol--glycerol-3-phosphate 3-phosphatidyltransferase, mitochondrial (PGS1); EC 2.7.8.5
7. PGP(16:1(9Z)/22:6(4Z,7Z,10Z,13Z,16Z,19Z)) + Water => PG(16:1(9Z)/22:6(4Z,7Z,10Z,13Z,16Z,19Z)) + Phosphate; catalyst: Protein tyrosine phosphatase, mitochondrial 1 (PTPMT1)
8. CDP-DG(18:1(9Z)/18:1(11Z)) + PG(16:1(9Z)/22:6(4Z,7Z,10Z,13Z,16Z,19Z)) => Cytidine monophosphate + CL(16:1(9Z)/22:6(4Z,7Z,10Z,13Z,16Z,19Z)/18:1(9Z)/18:1(11Z)); catalyst: CRLS1 protein (CRLS1)

Linked pathways:
Glycolysis via Dihydroxyacetone phosphate

Proteins:
Glycerol-3-phosphate dehydrogenase [NAD(+)], cytoplasmic (GPD1, Q5EA88); Phosphatidate cytidylyltransferase 2 (CDS2, A0JNC1); Dihydroxyacetone phosphate acyltransferase (GNPAT, A4IF87); CDP-diacylglycerol--glycerol-3-phosphate 3-phosphatidyltransferase, mitochondrial (PGS1, Q2KJ28); CRLS1 protein (CRLS1, A5PJS7); Protein tyrosine phosphatase, mitochondrial 1 (PTPMT1, Q2NKZ7); 1-acyl-sn-glycerol-3-phosphate acyltransferase delta (AGPAT4, Q5E9R2)

Metabolites:
CDP-DG(16:1(9Z)/22:6(4Z,7Z,10Z,13Z,16Z,19Z)); CDP-DG(18:1(9Z)/18:1(11Z)); CL(16:1(9Z)/22:6(4Z,7Z,10Z,13Z,16Z,19Z)/18:1(9Z)/18:1(11Z)); Coenzyme A; Cytidine monophosphate; Cytidine triphosphate; Dihydroxyacetone phosphate; Docosahexaenoyl-CoA; Glycerol 3-phosphate; Hydrogen Ion; LPA(16:1(9Z)/0:0); NAD; NADH; PA(16:1(9Z)/22:6(4Z,7Z,10Z,13Z,16Z,19Z)); PG(16:1(9Z)/22:6(4Z,7Z,10Z,13Z,16Z,19Z)); PGP(16:1(9Z)/22:6(4Z,7Z,10Z,13Z,16Z,19Z)); Palmitoleyl-CoA; Phosphate; Pyrophosphate; Water

References:
PMID 22409430, PMID 16305752, PMID 19393038